Pathway: Nitrotoluene degradation - Cereibacter sphaeroides 2.4.1
KEGG pathway rsp00633
Organism: Cereibacter sphaeroides 2.4.1 (Prokaryotes > Bacteria > Alphaproteobacteria > Cereibacter)
The steps and any description are KEGG's general ones. This genome's genes are matched to them by orthology.
Class: Metabolism > Xenobiotics biodegradation and metabolism

Reactions
* Trinitrotoluene => 4-Hydroxylamino-2,6-dinitrotoluene. Trinitrotoluene + 2 NADPH + 2 H+ <=> 4-Hydroxylamino-2,6-dinitrotoluene + 2 NADP+ + H2O (R08014, EC 1.-.-.-). Catalysed by N-ethylmaleimide reductase: nemA (RSP_2805).
* 2,4-Diamino-6-nitrotoluene <=> 2,4-Diamino-6-hydroxylaminotoluene (R08034, EC 1.12.99.6). Catalysed by hydrogenase large subunit: hupL (RSP_0496); hydrogenase small subunit: hupS (RSP_0495); uptake hydrogenase small subunit: hupU (RSP_0492); uptake hydrogenase large subunit: hupV (RSP_0493).
* Trinitrotoluene => 4-Hydroxylamino-2,6-dinitrotoluene. Trinitrotoluene + 2 NADH + 2 H+ <=> 4-Hydroxylamino-2,6-dinitrotoluene + 2 NAD+ + H2O (R08017, EC 1.-.-.-). Catalysed by N-ethylmaleimide reductase: nemA.
* Trinitrotoluene => 2-Hydroxylamino-4,6-dinitrotoluene. Trinitrotoluene + 2 NADH + 2 H+ <=> 2-Hydroxylamino-4,6-dinitrotoluene + 2 NAD+ + H2O (R08042, EC 1.-.-.-). Catalysed by N-ethylmaleimide reductase: nemA.
